Model_iCZ946 (Fabian11lrg/CobraPy-Model-Photosynthesis): Starch metabolism
Organism: an organism or community that the file does not name
7 reactions and 14 genes.

- ATP + D-Glucose 1-phosphate => ADPglucose + Diphosphate in the chloroplast. glucose-1-phosphate adenylyltransferase (chloroplast) (EC 2.7.7.27), encoded by maker_Scaffold_564-snap-gene-0.120.
- 300 ADPglucose + H2O => 300 ADP + 300 H+ + starch n=300 repeat units (80 repeat units amylose, 220 repeat units amylopectin, corresponds to maize starch) in the chloroplast. starch synthase (300 glc units) (chloroplast) (EC 2.4.1.21, 2.4.1.18), encoded by (maker_Scaffold_597-augustus-gene-0.44 and maker_Scaffold_1535-augustus-gene-0.15) or (maker_Scaffold_597-augustus-gene-0.44 and genemark_Scaffold_548-abinit-gene-0.4) or (maker_Scaffold_597-augustus-gene-0.44 and maker_Scaffold_893-augustus-gene-0.77) or (maker_Scaffold_615-augustus-gene-0.58 and maker_Scaffold_1535-augustus-gene-0.15) or (maker_Scaffold_615-augustus-gene-0.58 and genemark_Scaffold_548-abinit-gene-0.4) or (maker_Scaffold_615-augustus-gene-0.58 and maker_Scaffold_893-augustus-gene-0.77) or (genemark_Scaffold_439-abinit-gene-0.45 and maker_Scaffold_1535-augustus-gene-0.15) or (genemark_Scaffold_439-abinit-gene-0.45 and genemark_Scaffold_548-abinit-gene-0.4) or (genemark_Scaffold_439-abinit-gene-0.45 and maker_Scaffold_893-augustus-gene-0.77) or (genemark_Scaffold_1396-abinit-gene-0.13 and maker_Scaffold_1535-augustus-gene-0.15) or (genemark_Scaffold_1396-abinit-gene-0.13 and genemark_Scaffold_548-abinit-gene-0.4) or (genemark_Scaffold_1396-abinit-gene-0.13 and maker_Scaffold_893-augustus-gene-0.77).
- 49 H2O + 250 Phosphate + starch n=300 repeat units (80 repeat units amylose, 220 repeat units amylopectin, corresponds to maize starch) => 250 D-Glucose 1-phosphate + 50 alpha-D-glucose in the chloroplast. degradation of starch300 by phosphorylase, amylase, dextrinase, maltase (chloroplast), 1:5 glc-A:g1p (dark-dep rxn) (EC 2.4.1.1, 3.2.1.1, 3.2.1.2, 3.2.1.142, 3.2.1.20), encoded by augustus_masked_Scaffold_1605-abinit-gene-0.4 and maker_Scaffold_1153-augustus-gene-0.48 and (maker_Scaffold_240-snap-gene-0.258 or maker_Scaffold_678-snap-gene-0.98) and (maker_Scaffold_120-snap-gene-0.43 or maker_Scaffold_1099-snap-gene-0.7). Closed in the default model.
- 49 H2O + 250 Phosphate + starch n=300 repeat units (80 repeat units amylose, 220 repeat units amylopectin, corresponds to maize starch) => 250 D-Glucose 1-phosphate + 50 beta-D-glucose in the chloroplast. degradation of starch300 by phosphorylase, amylase, dextrinase, maltase (chloroplast), 1:5 glc-B:g1p (dark-dep rxn) (EC 2.4.1.1, 3.2.1.1, 3.2.1.2, 3.2.1.142, 3.2.1.20), encoded by augustus_masked_Scaffold_1605-abinit-gene-0.4 and maker_Scaffold_1153-augustus-gene-0.48 and (maker_Scaffold_240-snap-gene-0.258 or maker_Scaffold_678-snap-gene-0.98) and (maker_Scaffold_120-snap-gene-0.43 or maker_Scaffold_1099-snap-gene-0.7). Closed in the default model.
- 74 H2O + 225 Phosphate + starch n=300 repeat units (80 repeat units amylose, 220 repeat units amylopectin, corresponds to maize starch) => 225 D-Glucose 1-phosphate + 75 alpha-D-glucose in the chloroplast. degradation of starch300 by phosphorylase, amylase, dextrinase, maltase (chloroplast), 1:3 glc-A:g1p (light-dep rxn) (EC 2.4.1.1, 3.2.1.1, 3.2.1.2, 3.2.1.142, 3.2.1.20), encoded by augustus_masked_Scaffold_1605-abinit-gene-0.4 and maker_Scaffold_1153-augustus-gene-0.48 and (maker_Scaffold_240-snap-gene-0.258 or maker_Scaffold_678-snap-gene-0.98) and (maker_Scaffold_120-snap-gene-0.43 or maker_Scaffold_1099-snap-gene-0.7).
- 74 H2O + 225 Phosphate + starch n=300 repeat units (80 repeat units amylose, 220 repeat units amylopectin, corresponds to maize starch) => 225 D-Glucose 1-phosphate + 75 beta-D-glucose in the chloroplast. degradation of starch300 by phosphorylase, amylase, dextrinase, maltase (chloroplast), 1:3 glc-B:g1p (light-dep rxn) (EC 2.4.1.1, 3.2.1.1, 3.2.1.2, 3.2.1.142, 3.2.1.20), encoded by augustus_masked_Scaffold_1605-abinit-gene-0.4 and maker_Scaffold_1153-augustus-gene-0.48 and (maker_Scaffold_240-snap-gene-0.258 or maker_Scaffold_678-snap-gene-0.98) and (maker_Scaffold_120-snap-gene-0.43 or maker_Scaffold_1099-snap-gene-0.7).
Boundary reactions, chloroplast, closed by default: starch n=300 repeat units (80 repeat units amylose, 220 repeat units amylopectin, corresponds to maize starch).